Exchange and demand reactions in Saccharomyces cerevisiae S288C
Subsystem of Results_151006_Aerobic_0.25_iMM904_NADcorrected_1127_FTHFLm_g (tlawrence3/Tasmanian-Devil), a genome-scale metabolic model of Saccharomyces cerevisiae S288C. It holds 57 reactions.

Boundary reactions, extracellular space, both ways: 1 3 beta D Glucan; 2_methylbutyraldehyde; 2 methyl 1 butanol; 2_methylpropanal; 2_phenylethanol; 3 Carboxy 3 hydroxy 4 methylpentanoate; 3_Methylbutanal; 4_Aminobutanoate; Acetate; Acetaldehyde; Adenosine; L_Alanine; L_Asparagine; L_Aspartate; R R 2 3 Butanediol; Citrate; CO2; L_Cysteine; Deoxyadenosine; dTTP; Ergosterol; Ethanol; Formate; D_Fructose; Fumarate; sn Glycero 3 phosphocholine; Glyoxylate; Glycine; Glycerol; H2O; H; L_Histidine; Hypoxanthine; Isoamyl_alcohol; isobutyl_alcohol; Indole 3 acetaldehyde; Indole 3 ethanol; D_Lactate; L_Lactate; L_Lysine; L_Malate; D_Mannose; Ammonium; O2; Oxaloacetate; Ornithine; Phenylacetaldehyde; Adenosine 3 5 bisphosphate; L_Proline; Pyruvate; Sulfite; Sulfate; Succinate; Thymine; Trehalose; tetradecanoate n C140; Urea.